Fatty acid synthesis in Helicobacter pylori HLJHP271
Subsystem of AGORA2 Helicobacter pylori HLJHP271, a genome-scale metabolic model of Helicobacter pylori HLJHP271, version 2.01. It holds 99 reactions and 6 genes.
Reactions are grouped by the subsystem they have in other AGORA2 strains.

1. 2-methylpropionyl-ACPmalonyl-[acyl-carrier-protein] C-acyltransferase (decarboxylating), EC 2.3.1.41
   2-methylpropionyl-ACP,isobutyryl-ACP + H+ + Malonyl-[acyl-carrier protein] → 4-methyl-3-oxo-pentanoyl-ACP + acyl carrier protein + CO2  (cytoplasm)
   Genes: B443_RS0103970 and B443_RS0102235

2. 4-methyl-3-oxo-pentanoyl-ACPNADP+ oxidoreductase, EC 1.1.1.100
   4-methyl-3-oxo-pentanoyl-ACP + H+ + NADPH ⇌ 4-methyl-3-hydroxy-pentanoyl-ACP + NADP+  (cytoplasm)
   Genes: B443_RS0102780 or B443_RS0102220

3. 3-methylbutanoyl-ACPmalonyl-[acyl-carrier-protein] C-acyltransferase (decarboxylating), EC 2.3.1.41
   3-methylbutanoyl-ACP,isovaleryl-ACP + H+ + Malonyl-[acyl-carrier protein] → 5-methyl-3-oxo-hexanoyl-ACP + acyl carrier protein + CO2  (cytoplasm)
   Genes: B443_RS0102235 and B443_RS0103970

4. 5-methyl-3-oxo-hexanoyl-ACPNADP+ oxidoreductase, EC 1.1.1.100
   5-methyl-3-oxo-hexanoyl-ACP + H+ + NADPH ⇌ 5-methyl-3-hydroxy-hexanoyl-ACP + NADP+  (cytoplasm)
   Genes: B443_RS0102780 or B443_RS0102220

5. 5-methyl-3-hydroxy-hexanoyl-ACP hydro-lyase, EC 4.2.1.59
   5-methyl-3-hydroxy-hexanoyl-ACP → 5-methyl-trans-hex-2-enoyl-ACP + H2O  (cytoplasm)

6. 5-methyl-trans-hex-2-enoyl-ACPNAD+ oxidoreductase (A-specific), EC 1.3.1.9
   5-methyl-trans-hex-2-enoyl-ACP + H+ + NADH → 5-methyl-hexanoyl-ACP + NAD+  (cytoplasm)
   Genes: B443_RS0104005

7. 5-methyl-hexanoyl-ACPmalonyl-[acyl-carrier-protein] C-acyltransferase (decarboxylating), EC 2.3.1.41
   5-methyl-hexanoyl-ACP + H+ + Malonyl-[acyl-carrier protein] → 7-methyl-3-oxo-octanoyl-ACP + acyl carrier protein + CO2  (cytoplasm)
   Genes: B443_RS0102235 and B443_RS0103970

8. 7-methyl-3-oxo-octanoyl-ACPNADP+ oxidoreductase, EC 1.1.1.100
   7-methyl-3-oxo-octanoyl-ACP + H+ + NADPH ⇌ 7-methyl-3-hydroxy-octanoyl-ACP + NADP+  (cytoplasm)
   Genes: B443_RS0102220 or B443_RS0102780

9. 7-methyl-3-hydroxy-octanoyl-ACP hydro-lyase, EC 4.2.1.59
   7-methyl-3-hydroxy-octanoyl-ACP → 7-methyl-trans-oct-2-enoyl-ACP + H2O  (cytoplasm)

10. 7-methyl-trans-oct-2-enoyl-ACPNAD+ oxidoreductase (A-specific), EC 1.3.1.9
   7-methyl-trans-oct-2-enoyl-ACP + H+ + NADH → 7-methyl-octanoyl-ACP + NAD+  (cytoplasm)
   Genes: B443_RS0104005

11. 7-methyl-octanoyl-ACPmalonyl-[acyl-carrier-protein] C-acyltransferase (decarboxylating), EC 2.3.1.41
   7-methyl-octanoyl-ACP + H+ + Malonyl-[acyl-carrier protein] → 9-methyl-3-oxo-decanoyl-ACP + acyl carrier protein + CO2  (cytoplasm)
   Genes: B443_RS0103970 and B443_RS0102235

12. 9-methyl-3-oxo-decanoyl-ACPNADP+ oxidoreductase, EC 1.1.1.100
   9-methyl-3-oxo-decanoyl-ACP + H+ + NADPH ⇌ 9-methyl-3-hydroxy-decanoyl-ACP + NADP+  (cytoplasm)
   Genes: B443_RS0102780 or B443_RS0102220

13. 9-methyl-3-hydroxy-decanoyl-ACP hydro-lyase, EC 4.2.1.59
   9-methyl-3-hydroxy-decanoyl-ACP → 9-methyl-trans-dec-2-enoyl-ACP + H2O  (cytoplasm)

14. 9-methyl-trans-dec-2-enoyl-ACPNAD+ oxidoreductase (A-specific), EC 1.3.1.9
   9-methyl-trans-dec-2-enoyl-ACP + H+ + NADH → 9-methyl-decanoyl-ACP + NAD+  (cytoplasm)
   Genes: B443_RS0104005

15. 9-methyl-decanoyl-ACPmalonyl-[acyl-carrier-protein] C-acyltransferase (decarboxylating), EC 2.3.1.41
   9-methyl-decanoyl-ACP + H+ + Malonyl-[acyl-carrier protein] → 11-methyl-3-oxo-dodecanoyl-ACP + acyl carrier protein + CO2  (cytoplasm)
   Genes: B443_RS0103970 and B443_RS0102235

16. 11-methyl-3-oxo-dodecanoyl-ACPNADP+ oxidoreductase, EC 1.1.1.100
   11-methyl-3-oxo-dodecanoyl-ACP + H+ + NADPH ⇌ 11-methyl-3-hydroxy-dodecanoyl-ACP + NADP+  (cytoplasm)
   Genes: B443_RS0102220 or B443_RS0102780

17. 11-methyl-3-hydroxy-dodecanoyl-ACP hydro-lyase, EC 4.2.1.59
   11-methyl-3-hydroxy-dodecanoyl-ACP → 11-methyl-trans-dodec-2-enoyl-ACP + H2O  (cytoplasm)

18. 11-methyl-trans-dodec-2-enoyl-ACPNAD+ oxidoreductase (A-specific), EC 1.3.1.9
   11-methyl-trans-dodec-2-enoyl-ACP + H+ + NADH → 11-methyl-dodecanoyl-ACP + NAD+  (cytoplasm)
   Genes: B443_RS0104005

19. 11-methyl-dodecanoyl-ACPmalonyl-[acyl-carrier-protein] C-acyltransferase (decarboxylating), EC 2.3.1.41
   11-methyl-dodecanoyl-ACP + H+ + Malonyl-[acyl-carrier protein] → 13-methyl-3-oxo-tetra-decanoyl-ACP + acyl carrier protein + CO2  (cytoplasm)
   Genes: B443_RS0103970 and B443_RS0102235

20. 13-methyl-3-oxo-tetra-decanoyl-ACPNADP+ oxidoreductase, EC 1.1.1.100
   13-methyl-3-oxo-tetra-decanoyl-ACP + H+ + NADPH ⇌ 13-methyl-3-hydroxy-tetra-decanoyl-ACP + NADP+  (cytoplasm)
   Genes: B443_RS0102780 or B443_RS0102220

21. 13-methyl-3-hydroxy-tetra-decanoyl-ACP hydro-lyase, EC 4.2.1.59
   13-methyl-3-hydroxy-tetra-decanoyl-ACP → 13-methyl-trans-tetra-dec-2-enoyl-ACP + H2O  (cytoplasm)

22. 13-methyl-trans-tetra-dec-2-enoyl-ACPNAD+ oxidoreductase (A-specific), EC 1.3.1.9
   13-methyl-trans-tetra-dec-2-enoyl-ACP + H+ + NADH → 13-methyl-tetra-decanoyl-ACP + NAD+  (cytoplasm)
   Genes: B443_RS0104005

23. 13-methyl-tetra-decanoyl-ACPmalonyl-[acyl-carrier-protein] C-acyltransferase (decarboxylating), EC 2.3.1.41
   13-methyl-tetra-decanoyl-ACP + H+ + Malonyl-[acyl-carrier protein] → 15-methyl-3-oxo-hexa-decanoyl-ACP + acyl carrier protein + CO2  (cytoplasm)
   Genes: B443_RS0103970 and B443_RS0102235

24. 15-methyl-3-oxo-hexa-decanoyl-ACPNADP+ oxidoreductase, EC 1.1.1.100
   15-methyl-3-oxo-hexa-decanoyl-ACP + H+ + NADPH ⇌ 15-methyl-3-hydroxy-hexa-decanoyl-ACP + NADP+  (cytoplasm)
   Genes: B443_RS0102220 or B443_RS0102780

25. 15-methyl-3-hydroxy-hexa-decanoyl-ACP hydro-lyase, EC 4.2.1.59
   15-methyl-3-hydroxy-hexa-decanoyl-ACP → 15-methyl-trans-hexa-dec-2-enoyl-ACP + H2O  (cytoplasm)

26. 15-methyl-trans-hexa-dec-2-enoyl-ACPNAD+ oxidoreductase (A-specific), EC 1.3.1.9
   15-methyl-trans-hexa-dec-2-enoyl-ACP + H+ + NADH → 15-methyl-hexa-decanoyl-ACP + NAD+  (cytoplasm)
   Genes: B443_RS0104005

27. 4-methyl-3-oxo-hexanoyl-ACPmalonyl-[acyl-carrier-protein] C-acyltransferase (decarboxylating), EC 2.3.1.41
   2-methylbutanoyl-ACP,2-methylbutyryl-ACP + H+ + Malonyl-[acyl-carrier protein] → 4-methyl-3-oxo-hexanoyl-ACP + acyl carrier protein + CO2  (cytoplasm)
   Genes: B443_RS0103970 and B443_RS0102235

28. 4-methyl-3-oxo-hexanoyl-ACPNADP+ oxidoreductase, EC 1.1.1.100
   4-methyl-3-oxo-hexanoyl-ACP + H+ + NADPH ⇌ 4-methyl-3-hydroxy-hexanoyl-ACP + NADP+  (cytoplasm)
   Genes: B443_RS0102780 or B443_RS0102220

29. 4-methyl-3-hydroxy-hexanoyl-ACP hydro-lyase, EC 4.2.1.59
   4-methyl-3-hydroxy-hexanoyl-ACP → 4-methyl-trans-hex-2-enoyl-ACP + H2O  (cytoplasm)

30. 4-methyl-trans-hex-2-enoyl-ACPNAD+ oxidoreductase (A-specific), EC 1.3.1.9
   4-methyl-trans-hex-2-enoyl-ACP + H+ + NADH → 4-methyl-hexanoyl-ACP + NAD+  (cytoplasm)
   Genes: B443_RS0104005

31. 4-methyl-hexanoyl-ACPmalonyl-[acyl-carrier-protein] C-acyltransferase (decarboxylating), EC 2.3.1.41
   4-methyl-hexanoyl-ACP + H+ + Malonyl-[acyl-carrier protein] → 6-methyl-3-oxo-octanoyl-ACP + acyl carrier protein + CO2  (cytoplasm)
   Genes: B443_RS0102235 and B443_RS0103970

32. 6-methyl-3-oxo-octanoyl-ACPNADP+ oxidoreductase, EC 1.1.1.100
   6-methyl-3-oxo-octanoyl-ACP + H+ + NADPH ⇌ 6-methyl-3-hydroxy-octanoyl-ACP + NADP+  (cytoplasm)
   Genes: B443_RS0102220 or B443_RS0102780

33. 6-methyl-3-hydroxy-octanoyl-ACP hydro-lyase, EC 4.2.1.59
   6-methyl-3-hydroxy-octanoyl-ACP → 6-methyl-trans-oct-2-enoyl-ACP + H2O  (cytoplasm)

34. 6-methyl-trans-oct-2-enoyl-ACPNAD+ oxidoreductase (A-specific), EC 1.3.1.9
   6-methyl-trans-oct-2-enoyl-ACP + H+ + NADH → 6-methyl-octanoyl-ACP + NAD+  (cytoplasm)
   Genes: B443_RS0104005

35. 6-methyl-octanoyl-ACPmalonyl-[acyl-carrier-protein] C-acyltransferase (decarboxylating), EC 2.3.1.41
   6-methyl-octanoyl-ACP + H+ + Malonyl-[acyl-carrier protein] → 8-methyl-3-oxo-decanoyl-ACP + acyl carrier protein + CO2  (cytoplasm)
   Genes: B443_RS0103970 and B443_RS0102235

36. 8-methyl-3-oxo-decanoyl-ACPNADP+ oxidoreductase, EC 1.1.1.100
   8-methyl-3-oxo-decanoyl-ACP + H+ + NADPH ⇌ 8-methyl-3-hydroxy-decanoyl-ACP + NADP+  (cytoplasm)
   Genes: B443_RS0102220 or B443_RS0102780

37. 8-methyl-3-hydroxy-decanoyl-ACP hydro-lyase, EC 4.2.1.59
   8-methyl-3-hydroxy-decanoyl-ACP → 8-methyl-trans-dec-2-enoyl-ACP + H2O  (cytoplasm)

38. 8-methyl-trans-dec-2-enoyl-ACPNAD+ oxidoreductase (A-specific), EC 1.3.1.9
   8-methyl-trans-dec-2-enoyl-ACP + H+ + NADH → 8-methyl-decanoyl-ACP + NAD+  (cytoplasm)
   Genes: B443_RS0104005

39. 8-methyl-decanoyl-ACPmalonyl-[acyl-carrier-protein] C-acyltransferase (decarboxylating), EC 2.3.1.41
   8-methyl-decanoyl-ACP + H+ + Malonyl-[acyl-carrier protein] → 10-methyl-3-oxo-dodecanoyl-ACP + acyl carrier protein + CO2  (cytoplasm)
   Genes: B443_RS0103970 and B443_RS0102235

40. 10-methyl-3-oxo-dodecanoyl-ACPNADP+ oxidoreductase, EC 1.1.1.100
   10-methyl-3-oxo-dodecanoyl-ACP + H+ + NADPH ⇌ 10-methyl-3-hydroxy-dodecanoyl-ACP + NADP+  (cytoplasm)
   Genes: B443_RS0102220 or B443_RS0102780

41. 10-methyl-3-hydroxy-dodecanoyl-ACP hydro-lyase, EC 4.2.1.59
   10-methyl-3-hydroxy-dodecanoyl-ACP → 10-methyl-trans-dodec-2-enoyl-ACP + H2O  (cytoplasm)

42. 10-methyl-trans-dodec-2-enoyl-ACPNAD+ oxidoreductase (A-specific), EC 1.3.1.9
   10-methyl-trans-dodec-2-enoyl-ACP + H+ + NADH → 10-methyl-dodecanoyl-ACP + NAD+  (cytoplasm)
   Genes: B443_RS0104005

43. 10-methyl-dodecanoyl-ACPmalonyl-[acyl-carrier-protein] C-acyltransferase (decarboxylating), EC 2.3.1.41
   10-methyl-dodecanoyl-ACP + H+ + Malonyl-[acyl-carrier protein] → 12-methyl-3-oxo-tetra-decanoyl-ACP + acyl carrier protein + CO2  (cytoplasm)
   Genes: B443_RS0103970 and B443_RS0102235

44. 12-methyl-3-oxo-tetra-decanoyl-ACPNADP+ oxidoreductase, EC 1.1.1.100
   12-methyl-3-oxo-tetra-decanoyl-ACP + H+ + NADPH ⇌ 12-methyl-3-hydroxy-tetra-decanoyl-ACP + NADP+  (cytoplasm)
   Genes: B443_RS0102220 or B443_RS0102780

45. 12-methyl-3-hydroxy-tetra-decanoyl-ACP hydro-lyase, EC 4.2.1.59
   12-methyl-3-hydroxy-tetra-decanoyl-ACP → 12-methyl-trans-tetra-dec-2-enoyl-ACP + H2O  (cytoplasm)

46. 12-methyl-trans-tetra-dec-2-enoyl-ACPNAD+ oxidoreductase (A-specific), EC 1.3.1.9
   12-methyl-trans-tetra-dec-2-enoyl-ACP + H+ + NADH → 12-methyl-tetra-decanoyl-ACP + NAD+  (cytoplasm)
   Genes: B443_RS0104005

47. 12-methyl-tetra-decanoyl-ACPmalonyl-[acyl-carrier-protein] C-acyltransferase (decarboxylating), EC 2.3.1.41
   12-methyl-tetra-decanoyl-ACP + H+ + Malonyl-[acyl-carrier protein] → 14-methyl-3-oxo-hexa-decanoyl-ACP + acyl carrier protein + CO2  (cytoplasm)
   Genes: B443_RS0102235 and B443_RS0103970

48. 14-methyl-3-oxo-hexa-decanoyl-ACPNADP+ oxidoreductase, EC 1.1.1.100
   14-methyl-3-oxo-hexa-decanoyl-ACP + H+ + NADPH ⇌ 14-methyl-3-hydroxy-hexa-decanoyl-ACP + NADP+  (cytoplasm)
   Genes: B443_RS0102220 or B443_RS0102780

49. 14-methyl-3-hydroxy-hexa-decanoyl-ACP hydro-lyase, EC 4.2.1.59
   14-methyl-3-hydroxy-hexa-decanoyl-ACP → 14-methyl-trans-hexa-dec-2-enoyl-ACP + H2O  (cytoplasm)

50. 14-methyl-trans-hexa-dec-2-enoyl-ACPNAD+ oxidoreductase (A-specific), EC 1.3.1.9
   14-methyl-trans-hexa-dec-2-enoyl-ACP + H+ + NADH → 14-methyl-hexa-decanoyl-ACP + NAD+  (cytoplasm)
   Genes: B443_RS0104005

51. 10-methyl-trans-undec-2-enoyl-ACPNAD+ oxidoreductase (A-specific), EC 1.3.1.9
   10-methyl-trans-undec-2-enoyl-ACP + H+ + NADH → 10-methyl-undecanoyl-ACP + NAD+  (cytoplasm)
   Genes: B443_RS0104005

52. 10-methyl-undecanoyl-ACPmalonyl-[acyl-carrier-protein] C-acyltransferase (decarboxylating), EC 2.3.1.41
   10-methyl-undecanoyl-ACP + H+ + Malonyl-[acyl-carrier protein] → 12-methyl-3-oxo-tridecanoyl-ACP + acyl carrier protein + CO2  (cytoplasm)
   Genes: B443_RS0103970 and B443_RS0102235

53. 12-methyl-3-oxo-tridecanoyl-ACPNADP+ oxidoreductase, EC 1.1.1.100
   12-methyl-3-oxo-tridecanoyl-ACP + H+ + NADPH ⇌ 12-methyl-3-hydroxy-tridecanoyl-ACP + NADP+  (cytoplasm)
   Genes: B443_RS0102780 or B443_RS0102220

54. 12-methyl-trans-tridec-2-enoyl-ACPNAD+ oxidoreductase (A-specific), EC 1.3.1.9
   12-methyl-trans-tridec-2-enoyl-ACP + H+ + NADH → 12-methyl-tridecanoyl-ACP + NAD+  (cytoplasm)
   Genes: B443_RS0104005

55. 12-methyl-tridecanoyl-ACPmalonyl-[acyl-carrier-protein] C-acyltransferase (decarboxylating), EC 2.3.1.41
   12-methyl-tridecanoyl-ACP + H+ + Malonyl-[acyl-carrier protein] → 14-methyl-3-oxo-pentadecanoyl-ACP + acyl carrier protein + CO2  (cytoplasm)
   Genes: B443_RS0103970 and B443_RS0102235

56. 14-methyl-3-oxo-pentadecanoyl-ACPNADP+ oxidoreductase, EC 1.1.1.100
   14-methyl-3-oxo-pentadecanoyl-ACP + H+ + NADPH ⇌ 14-methyl-3-hydroxy-pentadecanoyl-ACP + NADP+  (cytoplasm)
   Genes: B443_RS0102220 or B443_RS0102780

57. 14-methyl-trans-pentadec-2-enoyl-ACPNAD+ oxidoreductase (A-specific), EC 1.3.1.9
   14-methyl-trans-pentadec-2-enoyl-ACP + H+ + NADH → 14-methyl-pentadecanoyl-ACP + NAD+  (cytoplasm)
   Genes: B443_RS0104005

58. 4-methyl-trans-pent-2-enoyl-ACPNAD+ oxidoreductase (A-specific), EC 1.3.1.9
   4-methyl-trans-pent-2-enoyl-ACP + H+ + NADH → 4-methyl-pentanoyl-ACP + NAD+  (cytoplasm)
   Genes: B443_RS0104005

59. 4-methyl-pentanoyl-ACPmalonyl-[acyl-carrier-protein] C-acyltransferase (decarboxylating), EC 2.3.1.41
   4-methyl-pentanoyl-ACP + H+ + Malonyl-[acyl-carrier protein] → 6-methyl-3-oxo-heptanoyl-ACP + acyl carrier protein + CO2  (cytoplasm)
   Genes: B443_RS0102235 and B443_RS0103970

60. 6-methyl-3-oxo-heptanoyl-ACPNADP+ oxidoreductase, EC 1.1.1.100
   6-methyl-3-oxo-heptanoyl-ACP + H+ + NADPH ⇌ 6-methyl-3-hydroxy-heptanoyl-ACP + NADP+  (cytoplasm)
   Genes: B443_RS0102220 or B443_RS0102780

61. 6-methyl-trans-hept-2-enoyl-ACPNAD+ oxidoreductase (A-specific), EC 1.3.1.9
   6-methyl-trans-hept-2-enoyl-ACP + H+ + NADH → 6-methyl-heptanoyl-ACP + NAD+  (cytoplasm)
   Genes: B443_RS0104005

62. 6-methyl-heptanoyl-ACPmalonyl-[acyl-carrier-protein] C-acyltransferase (decarboxylating), EC 2.3.1.41
   6-methyl-heptanoyl-ACP + H+ + Malonyl-[acyl-carrier protein] → 8-methyl-3-oxo-nonanoyl-ACP + acyl carrier protein + CO2  (cytoplasm)
   Genes: B443_RS0102235 and B443_RS0103970

63. 8-methyl-3-oxo-nonanoyl-ACPNADP+ oxidoreductase, EC 1.1.1.100
   8-methyl-3-oxo-nonanoyl-ACP + H+ + NADPH ⇌ 8-methyl-3-hydroxy-nonanoyl-ACP + NADP+  (cytoplasm)
   Genes: B443_RS0102780 or B443_RS0102220

64. 8-methyl-trans-non-2-enoyl-ACPNAD+ oxidoreductase (A-specific), EC 1.3.1.9
   8-methyl-trans-non-2-enoyl-ACP + H+ + NADH → 8-methyl-nonanoyl-ACP + NAD+  (cytoplasm)
   Genes: B443_RS0104005

65. 8-methyl-nonanoyl-ACPmalonyl-[acyl-carrier-protein] C-acyltransferase (decarboxylating), EC 2.3.1.41
   8-methyl-nonanoyl-ACP + H+ + Malonyl-[acyl-carrier protein] → 10-methyl-3-oxo-undecanoyl-ACP + acyl carrier protein + CO2  (cytoplasm)
   Genes: B443_RS0103970 and B443_RS0102235

66. 10-methyl-3-oxo-undecanoyl-ACPNADP+ oxidoreductase, EC 1.1.1.100
   10-methyl-3-oxo-undecanoyl-ACP + H+ + NADPH ⇌ 10-methyl-3-hydroxy-undecanoyl-ACP + NADP+  (cytoplasm)
   Genes: B443_RS0102780 or B443_RS0102220

67. beta-ketoacyl-ACP synthase, EC 2.3.1.41
   Acetyl-ACP + H+ + Malonyl-[acyl-carrier protein] → acyl carrier protein + Acetoacetyl-ACP + CO2  (cytoplasm)
   Genes: B443_RS0103970 and B443_RS0102235

68. 3-oxoacyl-[acyl-carrier-protein] reductase (n-C4:0), EC 1.1.1.100
   Acetoacetyl-ACP + H+ + NADPH ⇌ (3R)-3-Hydroxyacyl-[acyl-carrier protein] + NADP+  (cytoplasm)
   Genes: B443_RS0102780 or B443_RS0102220 or WP_017282577.1

69. 3-hydroxyacyl-[acyl-carrier-protein] dehydratase (n-C4:0), EC 4.2.1.59
   (3R)-3-Hydroxyacyl-[acyl-carrier protein] → But-2-enoyl-[acyl-carrier protein] + H2O  (cytoplasm)

70. enoyl-[acyl-carrier-protein] reductase (NADH) (n-C4:0), EC 1.3.1.9
   But-2-enoyl-[acyl-carrier protein] + H+ + NADH → Butyryl-ACP (n-C4:0ACP) + NAD+  (cytoplasm)
   Genes: B443_RS0104005

71. 3-oxoacyl-[acyl-carrier-protein] synthase (n-C6:0), EC 2.3.1.41
   Butyryl-ACP (n-C4:0ACP) + H+ + Malonyl-[acyl-carrier protein] → 3-Oxohexanoyl-[acyl-carrier protein] + acyl carrier protein + CO2  (cytoplasm)
   Genes: B443_RS0102235 and B443_RS0103970

72. 3-oxoacyl-[acyl-carrier-protein] reductase (n-C6:0), EC 1.1.1.100
   3-Oxohexanoyl-[acyl-carrier protein] + H+ + NADPH ⇌ (R)-3-Hydroxyhexanoyl-[acyl-carrier protein] + NADP+  (cytoplasm)
   Genes: B443_RS0102220 or B443_RS0102780 or WP_017282577.1

73. 3-hydroxyacyl-[acyl-carrier-protein] dehydratase (n-C6:0), EC 4.2.1.59
   (R)-3-Hydroxyhexanoyl-[acyl-carrier protein] → H2O + trans-Hex-2-enoyl-[acyl-carrier protein]  (cytoplasm)

74. enoyl-[acyl-carrier-protein] reductase (NADH) (n-C6:0), EC 1.3.1.9
   H+ + NADH + trans-Hex-2-enoyl-[acyl-carrier protein] → Hexanoyl-ACP (n-C6:0ACP) + NAD+  (cytoplasm)
   Genes: B443_RS0104005

75. 3-oxoacyl-[acyl-carrier-protein] synthase (n-C8:0), EC 2.3.1.41
   H+ + Hexanoyl-ACP (n-C6:0ACP) + Malonyl-[acyl-carrier protein] → 3-Oxooctanoyl-[acyl-carrier protein] + acyl carrier protein + CO2  (cytoplasm)
   Genes: B443_RS0102235 and B443_RS0103970

76. 3-oxoacyl-[acyl-carrier-protein] reductase (n-C8:0), EC 1.1.1.100
   3-Oxooctanoyl-[acyl-carrier protein] + H+ + NADPH ⇌ (R)-3-Hydroxyoctanoyl-[acyl-carrier protein] + NADP+  (cytoplasm)
   Genes: B443_RS0102780 or B443_RS0102220 or WP_017282577.1

77. 3-hydroxyacyl-[acyl-carrier-protein] dehydratase (n-C8:0), EC 4.2.1.59
   (R)-3-Hydroxyoctanoyl-[acyl-carrier protein] → H2O + trans-Oct-2-enoyl-[acyl-carrier protein]  (cytoplasm)

78. enoyl-[acyl-carrier-protein] reductase (NADH) (n-C8:0), EC 1.3.1.9
   H+ + NADH + trans-Oct-2-enoyl-[acyl-carrier protein] → NAD+ + Octanoyl-ACP (n-C8:0ACP)  (cytoplasm)
   Genes: B443_RS0104005

79. 3-oxoacyl-[acyl-carrier-protein] synthase (n-C10:0), EC 2.3.1.41
   H+ + Malonyl-[acyl-carrier protein] + Octanoyl-ACP (n-C8:0ACP) → 3-Oxodecanoyl-[acyl-carrier protein] + acyl carrier protein + CO2  (cytoplasm)
   Genes: B443_RS0102235 and B443_RS0103970

80. 3-oxoacyl-[acyl-carrier-protein] reductase (n-C10:0), EC 1.1.1.100
   3-Oxodecanoyl-[acyl-carrier protein] + H+ + NADPH ⇌ (R)-3-Hydroxydecanoyl-[acyl-carrier protein] + NADP+  (cytoplasm)
   Genes: B443_RS0102220 or B443_RS0102780 or WP_017282577.1

81. 3-hydroxyacyl-[acyl-carrier-protein] dehydratase (n-C10:0), EC 4.2.1.59
   (R)-3-Hydroxydecanoyl-[acyl-carrier protein] → H2O + trans-Dec-2-enoyl-[acyl-carrier protein]  (cytoplasm)

82. enoyl-[acyl-carrier-protein] reductase (NADH) (n-C10:0), EC 1.3.1.9
   H+ + NADH + trans-Dec-2-enoyl-[acyl-carrier protein] → Decanoyl-ACP (n-C10:0ACP) + NAD+  (cytoplasm)
   Genes: B443_RS0104005

83. 3-oxoacyl-[acyl-carrier-protein] synthase (n-C12:0), EC 2.3.1.41
   Decanoyl-ACP (n-C10:0ACP) + H+ + Malonyl-[acyl-carrier protein] → 3-Oxododecanoyl-[acyl-carrier protein] + acyl carrier protein + CO2  (cytoplasm)
   Genes: B443_RS0102235 and B443_RS0103970

84. 3-oxoacyl-[acyl-carrier-protein] reductase (n-C12:0), EC 1.1.1.100
   3-Oxododecanoyl-[acyl-carrier protein] + H+ + NADPH ⇌ (R)-3-Hydroxydodecanoyl-[acyl-carrier protein] + NADP+  (cytoplasm)
   Genes: B443_RS0102220 or B443_RS0102780 or WP_017282577.1

85. 3-hydroxyacyl-[acyl-carrier-protein] dehydratase (n-C12:0), EC 4.2.1.59
   (R)-3-Hydroxydodecanoyl-[acyl-carrier protein] → H2O + trans-Dodec-2-enoyl-[acyl-carrier protein]  (cytoplasm)

86. enoyl-[acyl-carrier-protein] reductase (NADH) (n-C12:0), EC 1.3.1.9
   H+ + NADH + trans-Dodec-2-enoyl-[acyl-carrier protein] → Dodecanoyl-ACP (n-C12:0ACP) + NAD+  (cytoplasm)
   Genes: B443_RS0104005

87. 3-oxoacyl-[acyl-carrier-protein] synthase (n-C14:0), EC 2.3.1.41
   Dodecanoyl-ACP (n-C12:0ACP) + H+ + Malonyl-[acyl-carrier protein] → 3-Oxotetradecanoyl-[acyl-carrier protein] + acyl carrier protein + CO2  (cytoplasm)
   Genes: B443_RS0103970 and B443_RS0102235

88. 3-oxoacyl-[acyl-carrier-protein] reductase (n-C14:0), EC 1.1.1.100
   3-Oxotetradecanoyl-[acyl-carrier protein] + H+ + NADPH ⇌ (R)-3-Hydroxytetradecanoyl-[acyl-carrier protein] + NADP+  (cytoplasm)
   Genes: B443_RS0102780 or B443_RS0102220 or WP_017282577.1

89. 3-hydroxyacyl-[acyl-carrier-protein] dehydratase (n-C14:0), EC 4.2.1.59
   (R)-3-Hydroxytetradecanoyl-[acyl-carrier protein] → H2O + trans-Tetradec-2-enoyl-[acyl-carrier protein]  (cytoplasm)

90. enoyl-[acyl-carrier-protein] reductase (NADH) (n-C14:0), EC 1.3.1.9
   H+ + NADH + trans-Tetradec-2-enoyl-[acyl-carrier protein] → Myristoyl-ACP (n-C14:0ACP) + NAD+  (cytoplasm)
   Genes: B443_RS0104005

91. 3-oxoacyl-[acyl-carrier-protein] synthase (n-C16:0), EC 2.3.1.41
   H+ + Malonyl-[acyl-carrier protein] + Myristoyl-ACP (n-C14:0ACP) → 3-Oxohexadecanoyl-[acyl-carrier protein] + acyl carrier protein + CO2  (cytoplasm)
   Genes: B443_RS0103970 and B443_RS0102235

92. 3-oxoacyl-[acyl-carrier-protein] reductase (n-C16:0), EC 1.1.1.100
   3-Oxohexadecanoyl-[acyl-carrier protein] + H+ + NADPH ⇌ R-3-hydroxypalmitoyl-[acyl-carrier protein] + NADP+  (cytoplasm)
   Genes: B443_RS0102780 or B443_RS0102220 or WP_017282577.1

93. 3-hydroxyacyl-[acyl-carrier-protein] dehydratase (n-C16:0), EC 4.2.1.59
   R-3-hydroxypalmitoyl-[acyl-carrier protein] → H2O + trans-Hexadec-2-enoyl-[acyl-carrier protein]  (cytoplasm)

94. enoyl-[acyl-carrier-protein] reductase (NADH) (n-C16:0), EC 1.3.1.9
   H+ + NADH + trans-Hexadec-2-enoyl-[acyl-carrier protein] → NAD+ + Palmitoyl-ACP (n-C16:0ACP)  (cytoplasm)
   Genes: B443_RS0104005

95. 3-oxoacyl-[acyl-carrier-protein] synthase (n-C18:0), EC 2.3.1.41
   H+ + Malonyl-[acyl-carrier protein] + Palmitoyl-ACP (n-C16:0ACP) → 3-Oxooctadecanoyl-[acyl-carrier protein] + acyl carrier protein + CO2  (cytoplasm)
   Genes: B443_RS0102235 and B443_RS0103970

96. 3-oxoacyl-[acyl-carrier-protein] reductase (n-C18:0), EC 1.1.1.100
   3-Oxooctadecanoyl-[acyl-carrier protein] + H+ + NADPH ⇌ (R)-3-Hydroxyoctadecanoyl-[acyl-carrier protein] + NADP+  (cytoplasm)
   Genes: B443_RS0102780 or B443_RS0102220

97. 3-hydroxyacyl-[acyl-carrier-protein] dehydratase (n-C18:0), EC 4.2.1.59
   (R)-3-Hydroxyoctadecanoyl-[acyl-carrier protein] → H2O + trans-octadec-2-enoyl-[acyl-carrier protein]  (cytoplasm)

98. enoyl-[acyl-carrier-protein] reductase (NADH) (n-C18:0), EC 1.3.1.9
   H+ + NADH + trans-octadec-2-enoyl-[acyl-carrier protein] → NAD+ + Octadecanoyl-ACP (n-C18:0ACP)  (cytoplasm)
   Genes: B443_RS0104005

99. Fatty Acid Synthase Polyunsaturated Fatty Acid Biosynthesis, EC 2.3.1.85
   3-Oxostearoyl-ACP + H+ + NADPH → 3-Hydroxystearoyl-ACP + NADP+  (cytoplasm)
   Genes: WP_017282577.1